1262792.0 (lanl/friendlyNets), a genome-scale metabolic model of Clostridium sp. CAG:299: subsystems with one or two reactions
The model file names no subsystems; reactions are grouped by the subsystem or pathway that their identifiers have in BiGG, VMH, KEGG or MetaCyc, so a group may be only a fragment of its pathway.

Benzoate degradation
- NADP + (S)-3-Hydroxybutyryl-CoA <-> NADPH + Acetoacetyl-CoA + H+ in the cytosol. (S)-3-Hydroxybutanoyl-CoA:NADP+ oxidoreductase (EC 1.1.1.157), encoded by CDD40181.1.

Lysine degradation
- L-Lysine + H+ -> Cadaverine + CO2 in the cytosol. L-lysine carboxy-lyase (cadaverine-forming) (EC 4.1.1.18), encoded by CDD45263.1.
- 2-Oxo-6-aminocaproate -> delta1-Piperideine-2-carboxylate + H2O + H+ in the cytosol. 6-Amino-2-oxohexanoate cyclation, no gene assigned.

S-adenosyl-L-methionine cycle I
- S-Ribosylhomocysteine -> Homocysteine + 4-5-dihydroxy-2-3-pentanedione in the cytosol. S-ribosylhomocysteine lyase (EC 4.4.1.21), encoded by CDD37947.1.

(aminomethyl)phosphonate degradation
- H2O + PPi -> 2 Phosphate + H+ in the cytosol. diphosphate phosphohydrolase (EC 3.6.1.1), encoded by CDD45120.1.

Taurine and hypotaurine metabolism
- ATP + Acetate <-> Acetylphosphate + ADP in the cytosol. ATP:acetate phosphotransferase (EC 2.7.2.1, 2.7.2.15), encoded by CDD39488.1.
- Phosphate + Acetyl-CoA <-> CoA + Acetylphosphate in the cytosol. acetyl-CoA:phosphate acetyltransferase (EC 2.3.1.8), encoded by CDD39486.1.

2-deoxy-D-glucose 6-phosphate degradation
- 2-Deoxy-D-gluconate + NAD <-> 3-Dehydro-2-deoxy-D-gluconate + NADH + H+ in the cytosol. 2-deoxy-D-gluconate 3-dehydrogenase (EC 1.1.1.125), encoded by CDD43997.1.

Fatty Acid Degradation
- 2 Acetyl-CoA <-> CoA + Acetoacetyl-CoA in the cytosol. Acetyl-CoA:acetyl-CoA C-acetyltransferase (EC 2.3.1.9), encoded by CDD40183.1 or CDD40183.1.

Phosphonate and phosphinate metabolism
- Ciliatine + Pyruvate <-> L-Alanine + Phosphonoacetaldehyde in the cytosol. (2-Aminoethyl)phosphonate:pyruvate aminotransferase (EC 2.6.1.37), encoded by CDD38531.1.
- Phosphonoacetaldehyde + H2O -> Phosphate + H+ + Acetaldehyde in the cytosol. 2-Phosphonoacetaldehyde phosphonohydrolase (EC 3.11.1.1), encoded by CDD38532.1.

L-lysine biosynthesis I
- L-Aspartate4-semialdehyde + Pyruvate -> Dihydrodipicolinate + 2 H2O + H+ in the cytosol. L-Aspartate-4-semialdehyde hydro-lyase (adding pyruvate and cyclizing) (EC 4.2.1.52), encoded by CDD40803.1.

glycerol degradation I
- Glycerol [cytosol] <-> Glycerol [extracellular space]. glycerol transport in/out via diffusion reversible, encoded by CDD40107.1.

citrate lyase activation
- ATP + Dephospho-CoA -> 2'-(5''-triphosphoribosyl)-3'-dephospho-CoA + Adenine in the cytosol. ATP:3'-dephospho-CoA 5-triphosphoribosyltransferase (EC 2.4.2.52, 2.7.8.25), encoded by CDD45647.1.

Aminobenzoate degradation
- Benzamide + H2O -> Benzoate + NH3 in the cytosol. Acylamide aminohydrolase (EC 3.5.1.4), encoded by CDD40048.1.

fructoselysine and psicoselysine degradation
- fructoselysine + ATP -> Fructoselysine 6-phosphate + ADP in the cytosol. rxn11510 (EC 2.7.1.-, 2.7.1.218), encoded by CDD44957.1.

rubber biosynthesis
- Farnesyldiphosphate + Isopentenyldiphosphate -> trans,trans,cis-Geranylgeranyl diphosphate + PPi + H+ in the cytosol. Farnesyl diphosphate:Isopentenyl diphosphate farnesyl cistransferase (EC 2.5.1.-), encoded by CDD41440.1 or CDD42353.1.

glycerol degradation V
- Glycerone + Phosphoenolpyruvate <-> Pyruvate + Glycerone-phosphate in the cytosol. Phosphoenolpyruvate:glycerone phosphotransferase (EC 2.7.1.121), encoded by CDD37945.1 or CDD37943.1 or CDD37943.1 or CDD37944.1 or CDD41846.1 or CDD38777.1 or CDD44075.1.

Glutathione metabolism
- H2O + Cys-Gly <-> Glycine + L-Cysteine in the cytosol. L-cysteinylglycine dipeptidase (EC 3.4.11.1, 3.4.11.2, 3.4.11.23), encoded by CDD44112.1 or CDD44112.1 or CDD44084.1 or CDD44951.1.

ATP biosynthesis
- ADP [cytosol] + Phosphate [cytosol] + 4 H+ [extracellular space] <-> H2O [cytosol] + ATP [cytosol] + 3 H+ [cytosol]. F(1)-ATPase (EC 3.6.3.14, 7.1.2.2), encoded by CDD44227.1 or CDD44228.1 or (CDD44233.1 and CDD44232.1 and CDD44256.1 and CDD44231.1).

Tyrosine metabolism
- Acetoacetate + H+ + Fumarate <-> Fumarylacetoacetate + H2O in the cytosol. 4-fumarylacetoacetate fumarylhydrolase (EC 3.7.1.2), encoded by CDD41275.1.

adenosylcobalamin biosynthesis II (aerobic)
- S-Adenosyl-L-methionine + UroporphyrinogenIII <-> Precorrin 1 + S-Adenosyl-homocysteine + H+ in the cytosol. S-adenosyl-L-methionine:uroporphyrinogen-III C-methyltransferase (EC 2.1.1.107), encoded by CDD45308.1 or CDD45311.1.
- S-Adenosyl-L-methionine + Precorrin 1 <-> S-Adenosyl-homocysteine + Precorrin 2 in the cytosol. S-adenosyl-L-methionine:precorrin-1 C-methyltransferase (EC 2.1.1.107), encoded by CDD45308.1 or CDD45311.1.

Citrate cycle (TCA cycle)
- L-Malate <-> H2O + Fumarate in the cytosol. (S)-malate hydro-lyase (fumarate-forming) (EC 4.2.1.2), encoded by CDD41541.1 or CDD41540.1.

ophiobolin F biosynthesis
- Geranylgeranyl diphosphate + Isopentenyldiphosphate -> pendp + PPi + H+ in the cytosol. geranylgeranyl-diphosphate:isopentenyl-diphosphate transtransferase (EC 2.5.1.81), encoded by CDD38102.1 or CDD38104.1.

Sulfur metabolism
- 3-phosphoadenylylsulfate + trdrd -> Adenosine 3-5-bisphosphate + H+ + Sulfite + trdox in the cytosol. adenosine 3',5'-bisphosphate,sulfite:oxidized-thioredoxin oxidoreductase (3'-phosphoadenosine-5'-phosphosulfate -forming) (EC 1.8.4.8), encoded by CDD38227.1 or CDD45447.1 or CDD38352.1.

Selenocompound metabolism
- Selenide + H2O + ATP -> Selenophosphate + Phosphate + AMP + 2 H+ in the cytosol. ATP:selenide, water phosphotransferase (EC 2.7.9.3), encoded by CDD39493.1.

Styrene degradation
- Acrylamide + H2O -> Acrylate + NH3 in the cytosol. AMID5 (EC 3.5.1.4), encoded by CDD40048.1.

9-decynoate biosynthesis
- Decanoate + ATP + ACP -> PPi + AMP + H+ + Decanoyl-ACP in the cytosol. acyl-[acyl-carrier-protein] synthetase  (n-C10:0) (EC 6.2.1.20), encoded by CDD40518.1 or CDD45622.1.

Tryptophan metabolism
- Indole-3-acetamide + H2O -> Indoleacetate + NH3 in the cytosol. Indole-3-acetamide amidohydrolase (EC 3.5.1.4), encoded by CDD40048.1.
- 2-Amino-3-carboxymuconate semialdehyde -> H2O + Quinolinate in the cytosol. rxn02989, no gene assigned.

muropeptide degradation
- L-alanine-D-glutamate <-> L-alanine-L-glutamate in the cytosol. L-alanyl-gamma-glutamate epimerase (EC 5.1.1.-, 5.1.1.20), encoded by CDD41798.1.

sedoheptulose bisphosphate bypass
- ATP + Sedoheptulose7-phosphate -> ADP + H+ + Sedoheptulose 1,7-bisphosphate in the cytosol. ATP:Sedoheptulose 7-phosphate 1-phosphotransferase (EC 2.7.1.11), encoded by CDD45240.1 or CDD44077.1.

thiamine diphosphate biosynthesis I (E. coli)
- (2R,5Z)-4-methyl-5-[2-(phosphonatooxy)ethylidene]-2,5-dihydro-1,3-thiazole-2-carboxylate + 2 H+ + 4-Amino-2-methyl-5-diphosphomethylpyrimidine -> CO2 + PPi + Thiamine phosphate in the cytosol. thiamin phosphate synthase (EC 2.5.1.3), encoded by CDD45345.1.

biotin biosynthesis II
- L-Lysine + 8-Amino-7-oxononanoate <-> Allysine + 7-8-Diaminononanoate in the cytosol. L-lysine:8-amino-7-oxononanoate aminotransferase (EC 2.6.1.105), encoded by CDD44666.1.

methylerythritol phosphate pathway I
- Oxidized-flavodoxins + H2O + 1-Hydroxy-2-methyl-2-butenyl 4-diphosphate <-> Reduced-flavodoxins + 2 H+ + 2-C-methyl-D-erythritol2-4-cyclodiphosphate in the cytosol. rxn43581_c0 (EC 1.17.7.3), encoded by CDD41403.1.

glycogen degradation I
- Phosphate + Maltotetraose -> Glucose-1-phosphate + Amylotriose in the cytosol. maltodextrin phosphorylase (EC 2.4.1.1), encoded by CDD37848.1.

Nitrogen metabolism
- Carbamate + 2 H+ -> CO2 + NH3 in the cytosol. carbamate hydro-lyase (EC 3.5.1.110, 4.2.1.104), no gene assigned.

L-lysine degradation VII
- H2O2 + 2-Oxo-6-aminocaproate -> 5-Aminopentanoate + H2O + CO2 in the cytosol. RXN-8243, no gene assigned.

poly(ribitol phosphate) wall teichoic acid biosynthesis I (B. subtilis)
- UDP-N-acetyl-D-mannosamine + Undecaprenyl diphospho N-acetyl-glucosamine -> N-Acetyl-beta-D-mannosaminyl-1,4-N-acetyl-D- glucosaminyldiphosphoundecaprenol + UDP in the cytosol. UDP-N-acetyl-D-mannosamine:N-acetyl-beta-D-glucosaminyldiphosphoundecaprenol beta-1,4-N-acetylmannosaminyltransferase (EC 2.4.1.187), no gene assigned.

enterobacterial common antigen biosynthesis
- UDP-N-acetylglucosamine + Undecaprenylphosphate -> UMP + Undecaprenyl diphospho N-acetyl-glucosamine in the cytosol. UDP-N-acetyl-D-glucosamine:undecaprenyl-phosphate N-acetyl-D-glucosamine phosphotransferase (EC 2.7.8.33), no gene assigned.

trehalose biosynthesis I
- UDP + Trehalose 6-phosphate -> UDP-glucose + D-glucose-6-phosphate in the cytosol. UDPglucose:D-glucose-6-phosphate 1-alpha-D-glucosyltransferase (EC 2.4.1.15), no gene assigned.

pyridoxal 5'-phosphate biosynthesis II
- L-Glutamine + ribose-5-phosphate + Glyceraldehyde3-phosphate -> 3 H2O + Phosphate + Pyridoxal phosphate + L-Glutamate + H+ in the cytosol. pyridoxal 5'-phosphate synthase (glutamine hydrolyzing) (EC 4.3.3.6), no gene assigned.

UDP-N-acetylmuramoyl-pentapeptide biosynthesis III (meso-diaminopimelate containing)
- ATP + L-Glutamate + UDP-N-acetylmuramoyl-L-alanine -> UDP-N-acetyl-alpha-D-muramoyl-L-alanyl-L-glutamate + ADP + Phosphate + H+ in the cytosol. rxn47267_c0 (EC 6.3.2.aa), no gene assigned.
- H2O + ATP + UDP-N-acetyl-alpha-D-muramoyl-L-alanyl-L-glutamate -> PPi + AMP + 2 H+ + UDP-N-acetylmuramoyl-L-alanyl-D-glutamate in the cytosol. rxn41387_c0 (EC 5.1.1.e), no gene assigned.

L-histidine degradation V
- Pyruvate + L-Histidine -> L-Alanine in the cytosol. rxn45106_c0 (EC 2.6.1.58), no gene assigned.